glutathione-peroxide redox reactions in an organism or community that the file does not name
Subsystem of C_beijerinckii_791 (DriesClose/Validation-PaRMMoSaHN), a genome-scale metabolic model of an organism or community that the file does not name. It holds 3 reactions and 2 genes.

1. Glutathione:hydrogen-peroxide oxidoreductase, EC 1.11.1.9
   H2O2 + 2 GSH -> 2 H2O + Oxidized glutathione  (cytosol)
   Genes: HFBJIN_02225 or HFBJIN_04345

2. Glutathione: 5-HPETE oxidoreductase, EC 1.11.1.9
   2 GSH + 5(S)-HPETE -> H2O + Oxidized glutathione + 5-HETE  (cytosol)
   Genes: HFBJIN_02225 or HFBJIN_04345

3. Glutathione: 15-HPETE oxidoreductase, EC 1.11.1.9
   2 GSH + 15(S)-HPETE -> H2O + Oxidized glutathione + 15(S)-HETE  (cytosol)
   Genes: HFBJIN_02225 or HFBJIN_04345